One subsystem of Lactobacillus casei BD-II (Tjmoutinho/Lactobacillus), a genome-scale metabolic model of Lacticaseibacillus casei: 9 reactions and 10 genes.
The model file names no subsystems; reactions are grouped by the subsystem or pathway that their identifiers have in BiGG, VMH, KEGG or MetaCyc, so a group may be only a fragment of its pathway.

reaction | equation | compartment | EC | gene rule | PMID
ATP:(R)-mevalonate 5-phosphotransferase | ATP + Mevalonic acid <-> ADP + H+ + 5-phosphomevalonate | cytosol | 2.7.1.36 | 998820_._3_._peg_._1680 | -
ATP:(R)-5-phosphomevalonate phosphotransferase | ATP + H+ + 5-phosphomevalonate <-> ADP + 5-diphosphomevalonate | cytosol | 2.7.4.2 | 998820_._3_._peg_._1212 | -
ATP:(R)-5-diphosphomevalonate carboxy-lyase (adding ATP; isopentenyl-diphosphate-forming) | ATP + 5-diphosphomevalonate -> ADP + Phosphate + CO2 + Isopentenyldiphosphate | cytosol | 4.1.1.33 | 998820_._3_._peg_._1681 | -
trans,trans-Farnesyl-diphosphate:isopentenyl-diphosphate farnesyltranstransferase | Isopentenyldiphosphate + Farnesyldiphosphate -> PPi + H+ + Geranylgeranyl diphosphate | cytosol | 2.5.1.29 | (998820_._3_._peg_._2317 or 998820_._3_._peg_._2453) or 998820_._3_._peg_._2452 | -
Isopentenyl-diphosphate delta3-delta2-isomerase | Isopentenyldiphosphate <-> DMAPP | cytosol | 5.3.3.2 | 998820_._3_._peg_._1682 | -
Dimethylallyl-diphosphate:isopentenyl-diphosphate | Isopentenyldiphosphate + DMAPP -> PPi + H+ + Geranyldiphosphate | cytosol | 2.5.1.1 | 998820_._3_._peg_._1822 | -
Geranyl-diphosphate:isopentenyl-diphosphate geranyltrans-transferase | Isopentenyldiphosphate + Geranyldiphosphate -> PPi + H+ + Farnesyldiphosphate | cytosol | 2.5.1.10 | 998820_._3_._peg_._1822 or 998820_._3_._peg_._1822 | -
Undecaprenyl diphosphate synthase | 8 Isopentenyldiphosphate + Farnesyldiphosphate <-> 8 PPi + 8 H+ + Bactoprenyl diphosphate | cytosol | 2.5.1.31 | 998820_._3_._peg_._1765 | -
(R)-Mevalonate:NAD+ oxidoreductase (CoA-acetylating) | 2 NAD + CoA + Mevalonic acid <-> 2 NADH + 2 H+ + HMG-CoA | cytosol | 1.1.1.88 | 998820_._3_._peg_._1972 | -

Genes: 998820_._3_._peg_._2317, 998820_._3_._peg_._2453, 998820_._3_._peg_._2452, 998820_._3_._peg_._1682, 998820_._3_._peg_._1681, 998820_._3_._peg_._1680, 998820_._3_._peg_._1972, 998820_._3_._peg_._1822, 998820_._3_._peg_._1212, 998820_._3_._peg_._1765

Subsystem: Terpenoid backbone biosynthesis